Organism: Homo sapiens
Category: Metabolite Pathway / Metabolic

Reactions
1. NADH + Dihydroxyacetone phosphate + Hydrogen Ion => NAD + Glycerol 3-phosphate; catalysed by Glycerol-3-phosphate dehydrogenase [NAD(+)], cytoplasmic (GPD1)
2. Isotetracosanoyl-CoA + Glycerol 3-phosphate => Coenzyme A + LPA(i-24:0/0:0); catalysed by Glycerol-3-phosphate acyltransferase 1, mitochondrial (GPAM)
3. Isooctadecanoyl-CoA + LPA(i-24:0/0:0) => Coenzyme A + PA(i-24:0/i-18:0); catalysed by 1-acyl-sn-glycerol-3-phosphate acyltransferase alpha (AGPAT1)
4. Water + PA(i-24:0/i-18:0) => DG(i-24:0/i-18:0/0:0) + Phosphate; catalysed by Phosphatidate phosphatase LPIN1 (LPIN1)
5. DG(i-24:0/i-18:0/0:0) + Isotetradecanoyl-CoA => Coenzyme A + TG(i-24:0/i-18:0/i-14:0); catalysed by Diacylglycerol O-acyltransferase 1 (DGAT1)

Linked pathways
Glycolysis via Dihydroxyacetone phosphate

Proteins
Glycerol-3-phosphate acyltransferase 1, mitochondrial (GPAM, Q9HCL2); Glycerol-3-phosphate dehydrogenase [NAD(+)], cytoplasmic (GPD1, P21695); 1-acyl-sn-glycerol-3-phosphate acyltransferase alpha (AGPAT1, Q99943); Diacylglycerol O-acyltransferase 1 (DGAT1, O75907); Phosphatidate phosphatase LPIN1 (LPIN1, Q14693)

Metabolites
Coenzyme A; DG(i-24:0/i-18:0/0:0); Dihydroxyacetone phosphate; Glycerol 3-phosphate; Hydrogen Ion; Isooctadecanoyl-CoA; Isotetracosanoyl-CoA; Isotetradecanoyl-CoA; LPA(i-24:0/0:0); NAD; NADH; PA(i-24:0/i-18:0); Phosphate; TG(i-24:0/i-18:0/i-14:0); Water

Summary
A triglyceride (TG, triacylglycerol, TAG, or triacylglyceride) is an ester derived from glycerol and three fatty acids. Triglycerides are the main constituents of body fat in humans and other animals, as well as vegetable fat. They are also present in the blood to enable the bidirectional transference of adipose fat and blood glucose from the liver, and are a major component of human skin oils. (Wikipedia) De novo biosynthesis of triglycerides is also known as the phosphatidic acid pathway, and it is mainly associated with the liver and adipose tissue. All membrane-localized enzymes are coloured dark green in the image. First, dihydroxyacetone phosphate (or glycerone phosphate) from glycolysis is used by the cytosolic enzyme glycerol-3-phosphate dehydrogenase [NAD(+)] to synthesize sn-glycerol 3-phosphate. Second, the mitochondrial outer membrane enzyme glycerol-3-phosphate acyltransferase esterifies an acyl-group to the sn-1 position of sn-glycerol 3-phosphate to form 1-acyl-sn-glycerol 3-phosphate (lysophosphatidic acid or LPA). The next three steps are localized to the endoplasmic reticulum membrane. The enzyme 1-acyl-sn-glycerol-3-phosphate acyltransferase converts LPA into phosphatidic acid (1,2-diacyl-sn-glycerol 3-phosphate) by esterifying an acyl-group to the sn-2 position of the glycerol backbone. Next, magnesium-dependent phosphatidate phosphatase catalyzes the conversion of phosphatidic acid into diacylglycerol. Last, the enzyme diacylglycerol O-acyltransferase synthesizes triacylglycerol from diacylglycerol and a fatty acyl-CoA.

References
PMID 18238778, PMID 21873652, PMID 16214399, PMID 8944226, PMID 24549054, PMID 7772607, PMID 14702039, PMID 17974005

Pathway: De Novo Triacylglycerol Biosynthesis TG(i-24:0/i-18:0/i-14:0) (SMP0043167, PW044071)